One subsystem of Halomonas_RASTV1 (EnuhBlaise/Halomonas-elongata-Genome-Scale-Model), a genome-scale metabolic model of an organism or community that the file does not name: 3 reactions and 1 gene.
The model file names no subsystems; reactions are grouped by the subsystem or pathway that their identifiers have in BiGG, VMH, KEGG or MetaCyc, so a group may be only a fragment of its pathway.

- O2 + Flavin mononucleotide reduced + Hexanesulfonate → FMN + H+ + H2O + Sulfite + Hexanal in the cytosol. FMN dependent monooxygenase  hexanesulfonate, no gene assigned.
- 4 H+ + 3 NADPH + Sulfite → 3 H2O + Hydrogen sulfide + 3 NADP+ in the cytosol. Sulfite reductase  NADPH2 (EC 1.8.1.2), encoded by fig_6666666_879901_peg_299.
- O2 + Taurine + Flavin mononucleotide reduced → FMN + H+ + H2O + Sulfite + Aminoacetaldehyde in the cytosol. FMN dependent monooxygenase  taurine, no gene assigned.

Subsystem: Phosphate and sulfur